One subsystem of Lactococcus_lactis_subsp._cremoris_MG1363_GCF_000009425.1 (wupeng1998/PEAR), a genome-scale metabolic model of Lactococcus cremoris subsp. cremoris MG1363: 14 reactions and 14 genes.
The model file names no subsystems; reactions are grouped by the subsystem or pathway that their identifiers have in BiGG, VMH, KEGG or MetaCyc, so a group may be only a fragment of its pathway.

- ATP + L-Homoserine -> ADP + H+ + O-Phospho-L-homoserine in the cytosol. Homoserine kinase (EC 2.7.1.39), encoded by WP_011835204.1.
- H2O + O-Phospho-L-homoserine -> Phosphate + L-Threonine in the cytosol. Threonine synthase (EC 4.2.3.1), encoded by WP_011836030.1.
- L-Threonine -> Acetaldehyde + Glycine in the cytosol. Threonine aldolase (EC 2.1.2.1, 4.1.2.48, 4.1.2.5), encoded by WP_011834589.1.
- 2-Oxoglutarate + N-Succinyl-LL-2,6-diaminoheptanedioate <-> L-Glutamate + N-Succinyl-2-L-amino-6-oxoheptanedioate in the cytosol. Succinyldiaminopimelate transaminase (EC 2.6.1.11, 2.6.1.17, 2.6.1.19, 2.6.1.22, 2.6.1.48, 2.6.1.52, 2.6.1.81), encoded by WP_011834591.1 or WP_011835543.1.
- L-Aspartate + ATP -> 4-Phospho-L-aspartate + ADP in the cytosol. Aspartate kinase (EC 1.1.1.3, 2.7.2.4), encoded by WP_011835591.1 or WP_011675898.1.
- L-Aspartate 4-semialdehyde + Nicotinamide adenine dinucleotide phosphate + Phosphate <-> 4-Phospho-L-aspartate + H+ + Nicotinamide adenine dinucleotide phosphate - reduced in the cytosol. Aspartate-semialdehyde dehydrogenase (EC 1.2.1.11), encoded by WP_011834833.1.
- L-Homoserine + Nicotinamide adenine dinucleotide phosphate <-> L-Aspartate 4-semialdehyde + H+ + Nicotinamide adenine dinucleotide phosphate - reduced in the cytosol. Homoserine dehydrogenase (NADPH) (EC 1.1.1.3, 2.7.2.4), encoded by WP_011835205.1.
- L-Aspartate 4-semialdehyde + Pyruvate -> 2,3-Dihydrodipicolinate + 2 H2O + H+ in the cytosol. Dihydrodipicolinate synthase (EC 4.3.3.7), encoded by WP_011834836.1.
- 2,3-Dihydrodipicolinate + H+ + Nicotinamide adenine dinucleotide phosphate - reduced -> Nicotinamide adenine dinucleotide phosphate + 2,3,4,5-Tetrahydrodipicolinate in the cytosol. Dihydrodipicolinate reductase (NADPH) (EC 1.17.1.8, 1.3.1.26), encoded by WP_011834885.1.
- H2O + N-Succinyl-LL-2,6-diaminoheptanedioate -> LL-2,6-Diaminoheptanedioate + Succinate in the cytosol. Succinyl-diaminopimelate desuccinylase (EC 3.5.1.18), encoded by WP_011835507.1.
- LL-2,6-Diaminoheptanedioate <-> Meso-2,6-Diaminoheptanedioate in the cytosol. Diaminopimelate epimerase (EC 5.1.1.7), encoded by Unknow.
- Meso-2,6-Diaminoheptanedioate + H+ -> CO2 + L-Lysine in the cytosol. Diaminopimelate decarboxylase (EC 4.1.1.20), encoded by WP_011835086.1.
- L-Allo-threonine -> Acetaldehyde + Glycine in the cytosol. L-allo-Threonine Aldolase (EC 2.1.2.1, 4.1.2.48), encoded by WP_011834589.1.
- L-2-Amino-3-oxobutanoate + H+ -> Aminoacetone + CO2 in the cytosol. L-2-amino-3-oxobutanoate decarboxylation (spontaneous) (EC 1.1.1.381), spontaneous (no gene).

Subsystem: Threonine and Lysine Metabolism